Organism: Rattus norvegicus
Category: Metabolic

## Description
A triglyceride (TG, triacylglycerol, TAG, or triacylglyceride) is an ester derived from glycerol and three fatty acids. Triglycerides are the main constituents of body fat in humans and other animals, as well as vegetable fat. They are also present in the blood to enable the bidirectional transference of adipose fat and blood glucose from the liver, and are a major component of human skin oils (Wikipedia). De novo biosynthesis of triglycerides is also known as the phosphatidic acid pathway, and it is mainly associated with the liver and adipose tissue. All membrane-localized enzymes are coloured dark green in the image. First, dihydroxyacetone phosphate (or glycerone phosphate) from glycolysis is used by the cytosolic enzyme glycerol-3-phosphate dehydrogenase [NAD(+)] to synthesize sn-glycerol 3-phosphate. Second, the mitochondrial outer membrane enzyme glycerol-3-phosphate acyltransferase esterifies an acyl-group to the sn-1 position of sn-glycerol 3-phosphate to form 1-acyl-sn-glycerol 3-phosphate (lysophosphatidic acid or LPA). The next three steps are localized to the endoplasmic reticulum membrane. The enzyme 1-acyl-sn-glycerol-3-phosphate acyltransferase converts LPA into phosphatidic acid (1,2-diacyl-sn-glycerol 3-phosphate) by esterifying an acyl-group to the sn-2 position of the glycerol backbone. Next, magnesium-dependent phosphatidate phosphatase catalyzes the conversion of phosphatidic acid into diacylglycerol. Last, the enzyme diacylglycerol O-acyltransferase synthesizes triacylglycerol from diacylglycerol and a fatty acyl-CoA.

## Reactions and transport
1. NADH + Dihydroxyacetone phosphate + Hydrogen Ion => NAD + Glycerol 3-phosphate; catalysed by Glycerol-3-phosphate dehydrogenase [NAD(+)], cytoplasmic (Gpd1l)
2. Glycerol 3-phosphate + cis-Vaccenoyl-CoA => Coenzyme A + LPA(18:1(11Z)/0:0); catalysed by Glycerol-3-phosphate acyltransferase 2, mitochondrial (Gpat2)
3. Transport: LPA(18:1(11Z)/0:0) [Mitochondrial Outer Membrane] => LPA(18:1(11Z)/0:0) [Endoplasmic Reticulum Membrane]
4. Arachidonyl-CoA + LPA(18:1(11Z)/0:0) => Coenzyme A + PA(18:1(11Z)/20:4(5Z,8Z,11Z,14Z)); catalysed by 1-acylglycerol-3-phosphate O-acyltransferase 1
5. Water + PA(18:1(11Z)/20:4(5Z,8Z,11Z,14Z)) => DG(18:1(11Z)/20:4(5Z,8Z,11Z,14Z)/0:0) + Phosphate; catalysed by Lipin 2
6. Docosanoyl-CoA + DG(18:1(11Z)/20:4(5Z,8Z,11Z,14Z)/0:0) => Coenzyme A + TG(18:1(11Z)/20:4(5Z,8Z,11Z,14Z)/22:0); catalysed by Diacylglycerol O-acyltransferase (Dgat1)

## Linked pathways
Glycolysis via Dihydroxyacetone phosphate

## Proteins
Glycerol-3-phosphate dehydrogenase [NAD(+)] (Gpd1l, D3ZAP9); Glycerol-3-phosphate acyltransferase 2, mitochondrial (Gpat2, D3ZI76); 1-acylglycerol-3-phosphate O-acyltransferase 1; Lipin 2; Diacylglycerol O-acyltransferase 1 (Dgat1, Q9ERM3)

## Metabolites
Arachidonyl-CoA; Coenzyme A; DG(18:1(11Z)/20:4(5Z,8Z,11Z,14Z)/0:0); Dihydroxyacetone phosphate; Docosanoyl-CoA; Glycerol 3-phosphate; Hydrogen Ion; LPA(18:1(11Z)/0:0); NAD; NADH; PA(18:1(11Z)/20:4(5Z,8Z,11Z,14Z)); Phosphate; TG(18:1(11Z)/20:4(5Z,8Z,11Z,14Z)/22:0); Water; cis-Vaccenoyl-CoA

Pathway: De Novo Triacylglycerol Biosynthesis TG(18:1(11Z)/20:4(5Z,8Z,11Z,14Z)/22:0) (SMP0090320, PW091340)